1427374.3 (emmamglass/PATHGENN): Thiamine metabolism
Organism: Streptococcus agalactiae CNCTC 10/84
8 reactions and 7 genes.
The model file names no subsystems; reactions are grouped by the subsystem or pathway that their identifiers have in BiGG, VMH, KEGG or MetaCyc, so a group may be only a fragment of its pathway.
Identifiers like sag:SAG0840 are KEGG genes, often of other species, which seem to stand in for this genome's matching genes.

1. Hydroxymethylpyrimidine Kinase (Phosphorylating), EC 2.7.1.49
   Toxopyrimidine + ATP <-> ADP + H+ + 4-Amino-5-phosphomethyl-2-methylpyrimidine  (cytosol)
   Genes: sag:SAG0840

2. Hydroxymethylpyrimidine Phosphokinase, EC 2.7.4.7
   4-Amino-5-phosphomethyl-2-methylpyrimidine + ATP <-> 4-Amino-2-methyl-5-diphosphomethylpyrimidine + ADP  (cytosol)
   Genes: sag:SAG0840

3. Tmp-Ppase, EC 2.5.1.3
   4-Methyl-5--2-phosphoethyl-thiazole + H+ + 4-Amino-2-methyl-5-diphosphomethylpyrimidine <-> PPi + Thiamine phosphate  (cytosol)
   Genes: sagn:W903_0932

4. Rxnqt-4191.D, EC 3.1.3.-, 3.1.3.100, 3.1.3.2
   Thiamine phosphate + H2O -> Thiamin + Phosphate + H+  (cytosol)
   Genes: psuu:Psuf_007680 or san:gbs1820

5. Thiamine Pyrophosphokinase, EC 2.7.6.2
   ATP + Thiamin <-> AMP + TPP + H+  (cytosol)
   Genes: sagn:W903_1765

6. Thiamin Diphosphate Phosphohydrolase, EC 3.6.1.15
   TPP + H2O <-> Phosphate + H+ + Thiamine phosphate  (cytosol)
   Genes: psuu:Psuf_007680 or san:gbs1820

7. Thiamin Hydrolase, EC 3.5.99.2
   4-Methyl-5--2-hydroxyethyl-thiazole + Toxopyrimidine -> H2O + Thiamin  (cytosol)
   Genes: sagn:W903_0929

8. Hydroxyethylthiazole Kinase, EC 2.7.1.50
   ATP + 4-Methyl-5--2-hydroxyethyl-thiazole <-> ADP + H+ + 4-Methyl-5--2-phosphoethyl-thiazole  (cytosol)
   Genes: sagn:W903_0931

Genes: psuu:Psuf_007680, san:gbs1820, sag:SAG0840, sagn:W903_1765, sagn:W903_0929, sagn:W903_0932, sagn:W903_0931